One subsystem of AGORA2 Roseburia intestinalis L1 82, a genome-scale metabolic model of Roseburia intestinalis L1 82, version 2.01: 5 reactions and 20 genes.

1. b-galactosidase, EC 3.2.1.23
   H2O + Lactose => D-Galactose + D-glucose  (cytosol)
   Genes: (536231.5.peg.1247 and 536231.5.peg.2809 and 536231.5.peg.3145 and 536231.5.peg.3275 and 536231.5.peg.761) or (536231.5.peg.2316 and 536231.5.peg.660) or 536231.5.peg.2827 or (536231.5.peg.3888 and 536231.5.peg.3889 and 536231.5.peg.3926) or 536231.5.peg.652

2. Galactokinase, EC 2.7.1.6
   ATP + D-Galactose => ADP + D-galactopyranose 1-phosphate + H+  (cytosol)
   Genes: 536231.5.peg.2807

3. Galactose-1-Phosphate Uridylyltransferase, EC 2.7.7.10, 2.7.7.64
   D-galactopyranose 1-phosphate + H+ + UTP <=> Diphosphate + UDP-D-galactose(2-)  (cytosol)
   Genes: 536231.5.peg.2806

4. UDPglucose 4-Epimerase, EC 5.1.3.2
   UDPglucose <=> UDP-D-galactose(2-)  (cytosol)
   Genes: 536231.5.peg.1334 or (536231.5.peg.1348 and 536231.5.peg.1986) or 536231.5.peg.1381 or 536231.5.peg.3390 or 536231.5.peg.883

5. UDPglucose-Hexose-1-Phosphate Uridylyltransferase, EC 2.7.7.12
   D-galactopyranose 1-phosphate + UDPglucose <=> D-Glucose 1-phosphate + UDP-D-galactose(2-)  (cytosol)

Genes: 536231.5.peg.2807, 536231.5.peg.2806, 536231.5.peg.1247, 536231.5.peg.2809, 536231.5.peg.3145, 536231.5.peg.3275, 536231.5.peg.761, 536231.5.peg.2316, 536231.5.peg.660, 536231.5.peg.2827, 536231.5.peg.3888, 536231.5.peg.3889, 536231.5.peg.3926, 536231.5.peg.652, 536231.5.peg.1334, 536231.5.peg.1348, 536231.5.peg.1986, 536231.5.peg.1381, 536231.5.peg.3390, 536231.5.peg.883

Subsystem: Galactose metabolism